Transport, extracellular in Lactobacillus gasseri K7 (part 3 of 3)
Subsystem of AGORA2 Lactobacillus gasseri K7, a genome-scale metabolic model of Lactobacillus gasseri K7, version 2.01. It holds 463 reactions and 118 genes.
Reactions are grouped by the subsystem they have in other AGORA2 strains.

308. O2 transport in via diffusion
   O2 [extracellular] => O2 [cytoplasm]

309. Octadecanoate transport via proton symport
   H+ [extracellular] + octadecanoate (n-C18:0) [extracellular] => H+ [cytoplasm] + octadecanoate (n-C18:0) [cytoplasm]

310. Glucuronate transport in via proton symport O-Desmethylepigalantamine Glucuronide
   H+ [extracellular] + O-Desmethylepigalantamine Glucuronide [extracellular] => H+ [cytoplasm] + O-Desmethylepigalantamine Glucuronide [cytoplasm]

311. beta-glucuronidase reaction product export O-Desmethylepigalantamine
   O-Desmethylepigalantamine [cytoplasm] => O-Desmethylepigalantamine [extracellular]

312. Glucuronate transport in via proton symport O-Desmethylgalantamine Glucuronide
   H+ [extracellular] + O-Desmethylgalantamine Glucuronide [extracellular] => H+ [cytoplasm] + O-Desmethylgalantamine Glucuronide [cytoplasm]

313. beta-glucuronidase reaction product export O-Desmethylgalantamine
   O-Desmethylgalantamine [cytoplasm] => O-Desmethylgalantamine [extracellular]

314. Glucuronate transport in via proton symport Etravarine Monohydroxylated Glucuronide (M7)
   H+ [extracellular] + Etravarine Monohydroxylated Glucuronide (M7) [extracellular] => H+ [cytoplasm] + Etravarine Monohydroxylated Glucuronide (M7) [cytoplasm]

315. beta-glucuronidase reaction product export Etravarine Monohydroxylated (M1  M2  M3)
   Etravarine Monohydroxylated (M1, M2, M3) [cytoplasm] => Etravarine Monohydroxylated (M1, M2, M3) [extracellular]

316. Glucuronate transport in via proton symport Phenobarbital O-Glucuronide
   H+ [extracellular] + Phenobarbital O-Glucuronide [extracellular] => H+ [cytoplasm] + Phenobarbital O-Glucuronide [cytoplasm]

317. beta-glucuronidase reaction product export P-Hydroxyphenobarbital
   P-Hydroxyphenobarbital [cytoplasm] => P-Hydroxyphenobarbital [extracellular]

318. Lead (Pb+2) ABC transporter
   ATP [cytoplasm] + H2O [cytoplasm] + Lead [cytoplasm] => ADP [cytoplasm] + H+ [cytoplasm] + Lead [extracellular] + phosphate [cytoplasm]
   Genes: LK7_RS00100 or LK7_RS00435 or LK7_RS05740

319. L-phenylalanine reversible transport via proton symport
   H+ [extracellular] + L-phenylalanine [extracellular] <=> H+ [cytoplasm] + L-phenylalanine [cytoplasm]

320. Glucuronate transport in via proton symport 3-(3-Hydroxyphenyl)Propionate Glucuronide
   H+ [extracellular] + 3-(3-Hydroxyphenyl)Propionate Glucuronide [extracellular] => H+ [cytoplasm] + 3-(3-Hydroxyphenyl)Propionate Glucuronide [cytoplasm]

321. beta-glucuronidase reaction product export 3-(3-hydroxyphenyl)propionate
   p-hydroxyphenylpropionic acid [cytoplasm] => p-hydroxyphenylpropionic acid [extracellular]

322. Glucuronate transport in via proton symport Phenacetin Glucuronide
   H+ [extracellular] + Phenacetin Glucuronide [extracellular] => H+ [cytoplasm] + Phenacetin Glucuronide [cytoplasm]

323. phosphate transport via ABC system, EC 3.6.3.27
   ATP [cytoplasm] + H2O [cytoplasm] + phosphate [extracellular] => ADP [cytoplasm] + H+ [cytoplasm] + 2 phosphate [cytoplasm]
   Genes: LK7_RS03370 and LK7_RS03375 and LK7_RS03365 and LK7_RS03385

324. Pantothenate transport via ECF transporter
   ATP [cytoplasm] + H2O [cytoplasm] + (R)-Pantothenate [extracellular] => ADP [cytoplasm] + H+ [cytoplasm] + phosphate [cytoplasm] + (R)-Pantothenate [cytoplasm]
   Genes: 1334627.3.1265.peg

325. Glucuronate transport in via proton symport Probenecid Acyl Beta-D-Glucuronide
   H+ [extracellular] + Probenecid Acyl Beta-D-Glucuronide [extracellular] => H+ [cytoplasm] + Probenecid Acyl Beta-D-Glucuronide [cytoplasm]

326. beta-glucuronidase reaction product export Probenecid
   Probenecid [cytoplasm] => Probenecid [extracellular]

327. Glucuronate transport in via proton symport Prontosil Glucuronide
   H+ [extracellular] + Prontosil Glucuronide [extracellular] => H+ [cytoplasm] + Prontosil Glucuronide [cytoplasm]

328. beta-glucuronidase reaction product export Prontosil
   Prontosil [cytoplasm] => Prontosil [extracellular]

329. Glucuronate transport in via proton symport Propranolol Glucuronide
   H+ [extracellular] + Propranolol Glucuronide [extracellular] => H+ [cytoplasm] + Propranolol Glucuronide [cytoplasm]

330. beta-glucuronidase reaction product export Propranolol
   Propranolol [cytoplasm] => Propranolol [extracellular]

331. L-proline transport via ABC system
   ATP [cytoplasm] + H2O [cytoplasm] + L-proline [extracellular] => ADP [cytoplasm] + H+ [cytoplasm] + phosphate [cytoplasm] + L-proline [cytoplasm]
   Genes: LK7_RS03525 or LK7_RS03530

332. Glucuronate transport in via proton symport Paroxetine Mii Glucuronide
   H+ [extracellular] + Paroxetine Mii Glucuronide [extracellular] => H+ [cytoplasm] + Paroxetine Mii Glucuronide [cytoplasm]

333. beta-glucuronidase reaction product export Paroxetine Mii
   Paroxetine Mii [cytoplasm] => Paroxetine Mii [extracellular]

334. Glucuronate transport in via proton symport Paroxetine Mi Glucuronide
   H+ [extracellular] + Paroxetine Mi Glucuronide [extracellular] => H+ [cytoplasm] + Paroxetine Mi Glucuronide [cytoplasm]

335. beta-glucuronidase reaction product export Paroxetine Mi
   Paroxetine Mi [cytoplasm] => Paroxetine Mi [extracellular]

336. Putrescine-ABC transport, EC 3.6.3.31
   ATP [cytoplasm] + H2O [cytoplasm] + Putrescine [extracellular] => ADP [cytoplasm] + H+ [cytoplasm] + phosphate [cytoplasm] + Putrescine [cytoplasm]
   Genes: unknown gene and (LK7_RS03115 or LK7_RS08275) and (LK7_RS03125 or LK7_RS08270) and unknown genes and (LK7_RS08260 or LK7_RS03110) and (LK7_RS03120 or LK7_RS08265)

337. Glucuronate transport in via proton symport pitavastatin-glucuronide
   H+ [extracellular] + pitavastatin-glucuronide [extracellular] => H+ [cytoplasm] + pitavastatin-glucuronide [cytoplasm]

338. beta-glucuronidase reaction product export pitavastatin
   pitavastatin [cytoplasm] => pitavastatin [extracellular]

339. Glucuronate transport in via proton symport pravastatin glucuronide
   H+ [extracellular] + pravastatin glucuronide [extracellular] => H+ [cytoplasm] + pravastatin glucuronide [cytoplasm]

340. beta-glucuronidase reaction product export pravastatin
   pravastatin [cytoplasm] => pravastatin [extracellular]

341. Pyridoxine transport via ECF transporter
   ATP [cytoplasm] + H2O [cytoplasm] + Pyridoxine [extracellular] => ADP [cytoplasm] + H+ [cytoplasm] + phosphate [cytoplasm] + Pyridoxine [cytoplasm]
   Genes: 1334627.3.605_17.peg

342. Pyridoxal transport via ECF transporter
   ATP [cytoplasm] + H2O [cytoplasm] + Pyridoxal [extracellular] => ADP [cytoplasm] + H+ [cytoplasm] + phosphate [cytoplasm] + Pyridoxal [cytoplasm]

343. Ubiquinone-8 uptake via ABC transporter
   ATP [cytoplasm] + H2O [cytoplasm] + Ubiquinone-8 [extracellular] => ADP [cytoplasm] + H+ [cytoplasm] + phosphate [cytoplasm] + Ubiquinone-8 [cytoplasm]

344. Glucuronate transport in via proton symport Lactam N-Glucuronide Of R406
   H+ [extracellular] + Lactam N-Glucuronide Of R406 [extracellular] => H+ [cytoplasm] + Lactam N-Glucuronide Of R406 [cytoplasm]

345. beta-glucuronidase reaction product export R406
   R406 [cytoplasm] => R406 [extracellular]

346. Glucuronate transport in via proton symport Glucuronide R529
   H+ [extracellular] + Glucuronide R529 [extracellular] => H+ [cytoplasm] + Glucuronide R529 [cytoplasm]

347. beta-glucuronidase reaction product export R529
   R529 [cytoplasm] => R529 [extracellular]

348. beta-glucuronidase reaction product export regorafenib
   Regorafenib [cytoplasm] => Regorafenib [extracellular]

349. Glucuronate transport in via proton symport Repaglinide Acyl-Beta-D-Glucuronide
   H+ [extracellular] + Repaglinide Acyl-Beta-D-Glucuronide [extracellular] => H+ [cytoplasm] + Repaglinide Acyl-Beta-D-Glucuronide [cytoplasm]

350. beta-glucuronidase reaction product export Repaglinide
   Repaglinide [cytoplasm] => Repaglinide [extracellular]

351. riboflavin transport in via proton symport reversible
   H+ [extracellular] + Riboflavin [extracellular] <=> H+ [cytoplasm] + Riboflavin [cytoplasm]
   Genes: LK7_RS06145

352. Riboflavin Transport (ATP Dependent)
   ATP [cytoplasm] + H2O [cytoplasm] + Riboflavin [extracellular] => ADP [cytoplasm] + H+ [cytoplasm] + phosphate [cytoplasm] + Riboflavin [cytoplasm]
   Genes: 1334627.3.687.peg

353. D-ribose transport via ABC system, EC 3.6.3.17
   ATP [cytoplasm] + H2O [cytoplasm] + D-ribose [extracellular] => ADP [cytoplasm] + H+ [cytoplasm] + phosphate [cytoplasm] + D-ribose [cytoplasm]
   Genes: LK7_RS05375

354. Glucuronate transport in via proton symport SKF 104557 Carbamyl Glucuronide
   H+ [extracellular] + SKF 104557 Carbamyl Glucuronide [extracellular] => H+ [cytoplasm] + SKF 104557 Carbamyl Glucuronide [cytoplasm]

355. beta-glucuronidase reaction product export SKF 104557  (N-Despropyl Ropinirole)
   SKF 104557 (N-Despropyl Ropinirole) [cytoplasm] => SKF 104557 (N-Despropyl Ropinirole) [extracellular]

356. Glucuronate transport in via proton symport SKF 96990 Glucuronide
   H+ [extracellular] + SKF 96990 Glucuronide [extracellular] => H+ [cytoplasm] + SKF 96990 Glucuronide [cytoplasm]

357. beta-glucuronidase reaction product export SKF 96990
   SKF 96990 [cytoplasm] => SKF 96990 [extracellular]

358. Glucuronate transport in via proton symport SKF 89124 Glucuronide
   H+ [extracellular] + SKF 89124 Glucuronide [extracellular] => H+ [cytoplasm] + SKF 89124 Glucuronide [cytoplasm]

359. beta-glucuronidase reaction product export Hydroxy Ropinirole
   Hydroxy Ropinirole [cytoplasm] => Hydroxy Ropinirole [extracellular]

360. Glucuronate transport in via proton symport rosuvastatin-glucuronide
   H+ [extracellular] + rosuvastatin-glucuronide [extracellular] => H+ [cytoplasm] + rosuvastatin-glucuronide [cytoplasm]

361. beta-glucuronidase reaction product export rosuvastatin
   rosuvastatin [cytoplasm] => rosuvastatin [extracellular]

362. salicin transport via PEP:Pyr PTS
   Phosphoenolpyruvate [cytoplasm] + Salicin [extracellular] => Pyruvate [cytoplasm] + Salicin 6-phosphate [cytoplasm]
   Genes: (LK7_RS06825 or LK7_RS07255) and unknown gene and (LK7_RS06825 or LK7_RS07255) and (LK7_RS06825 or LK7_RS07255) and LK7_RS08610

363. D sorbitol transport via PEPPyr PTS
   Phosphoenolpyruvate [cytoplasm] + D-glucitol [extracellular] => Pyruvate [cytoplasm] + D-Sorbitol 6-phosphate [cytoplasm]
   Genes: LK7_RS08610 and unknown genes and LK7_RS08550 and unknown gene

364. beta-glucuronidase reaction product export Sb-611855 (Intermediate Of M3)
   Sb-611855 (Intermediate Of M3) [cytoplasm] => Sb-611855 (Intermediate Of M3) [extracellular]

365. beta-glucuronidase reaction product export Sb_Y (Intermediate Of M4)
   Sb_Y (Intermediate Of M4) [cytoplasm] => Sb_Y (Intermediate Of M4) [extracellular]

366. Glucuronate transport in via proton symport SCH 488128
   H+ [extracellular] + SCH 488128 [extracellular] => H+ [cytoplasm] + SCH 488128 [cytoplasm]

367. Glucuronate transport in via proton symport SCH 57871 Glucuronide
   H+ [extracellular] + SCH 57871 Glucuronide [extracellular] => H+ [cytoplasm] + SCH 57871 Glucuronide [cytoplasm]

368. beta-glucuronidase reaction product export SCH 57871
   SCH 57871 [cytoplasm] => SCH 57871 [extracellular]

369. L-serine reversible transport via proton symport
   H+ [extracellular] + L-serine [extracellular] <=> H+ [cytoplasm] + L-serine [cytoplasm]
   Genes: LK7_RS09520 or LK7_RS01065

370. Glucuronate transport in via proton symport Nw 1689 Acyl Glucuronide
   H+ [extracellular] + Nw 1689 Acyl Glucuronide [extracellular] => H+ [cytoplasm] + Nw 1689 Acyl Glucuronide [cytoplasm]

371. beta-glucuronidase reaction product export Nw 1689 (N-Dealkylated Safinamide)
   Nw 1689 (N-Dealkylated Safinamide) [cytoplasm] => Nw 1689 (N-Dealkylated Safinamide) [extracellular]

372. Glucuronate transport in via proton symport Sulfathiazole Glucuronide
   H+ [extracellular] + Sulfathiazole Glucuronide [extracellular] => H+ [cytoplasm] + Sulfathiazole Glucuronide [cytoplasm]

373. beta-glucuronidase reaction product export Sulfathiazole
   Sulfathiazole [cytoplasm] => Sulfathiazole [extracellular]

374. Siroheme transport via ABC system
   ATP [cytoplasm] + H2O [cytoplasm] + Siroheme [extracellular] => ADP [cytoplasm] + H+ [cytoplasm] + phosphate [cytoplasm] + Siroheme [cytoplasm]

375. Glucuronate transport in via proton symport simvastatin-acyl-glucuronide
   H+ [extracellular] + simvastatin-acyl-glucuronide [extracellular] => H+ [cytoplasm] + simvastatin-acyl-glucuronide [cytoplasm]

376. Glucuronate transport in via proton symport 2-Sulfamoylacetylphenol Glucuronide
   H+ [extracellular] + 2-Sulfamoylacetylphenol Glucuronide [extracellular] => H+ [cytoplasm] + 2-Sulfamoylacetylphenol Glucuronide [cytoplasm]

377. beta-glucuronidase reaction product export 2-Sulfamoylacetylphenol
   2-Sulfamoylacetylphenol [cytoplasm] => 2-Sulfamoylacetylphenol [extracellular]

378. beta-glucuronidase reaction product export simvastatin dihydroxy acid form
   simvastatin dihydroxy acid form [cytoplasm] => simvastatin dihydroxy acid form [extracellular]

379. Glucuronate transport in via proton symport SN38 glucuronide
   H+ [extracellular] + SN38 glucuronide [extracellular] => H+ [cytoplasm] + SN38 glucuronide [cytoplasm]

380. beta-glucuronidase reaction product export SN-38 (active metabolite of irinotecan)
   SN-38 [cytoplasm] => SN-38 [extracellular]

381. sulfate transport in via proton symport
   H+ [extracellular] + sulfate [extracellular] <=> H+ [cytoplasm] + sulfate [cytoplasm]

382. spermidine transport via ABC system, EC 3.6.3.31
   ATP [cytoplasm] + H2O [cytoplasm] + Spermidine [extracellular] => ADP [cytoplasm] + H+ [cytoplasm] + phosphate [cytoplasm] + Spermidine [cytoplasm]
   Genes: unknown gene and (LK7_RS03115 or LK7_RS08275) and (LK7_RS08270 or LK7_RS03125) and unknown genes and (LK7_RS03120 or LK7_RS08265) and (LK7_RS08260 or LK7_RS03110)

383. Glucuronate transport in via proton symport Sulfinpyrazone Glucuronide
   H+ [extracellular] + Sulfinpyrazone Glucuronide [extracellular] => H+ [cytoplasm] + Sulfinpyrazone Glucuronide [cytoplasm]

384. Glucuronate transport in via proton symport Sulfinpyrazone Sulfone Glucuronide
   H+ [extracellular] + Sulfinpyrazone Sulfone Glucuronide [extracellular] => H+ [cytoplasm] + Sulfinpyrazone Sulfone Glucuronide [cytoplasm]

385. beta-glucuronidase reaction product export Sulfinpyrazone Sulfone
   Sulfinpyrazone Sulfone [cytoplasm] => Sulfinpyrazone Sulfone [extracellular]

386. beta-glucuronidase reaction product export Sulfinpyrazone
   Sulfinpyrazone [cytoplasm] => Sulfinpyrazone [extracellular]

387. Glucuronate transport in via proton symport Sitagliptin M3 (Ether Glucuronide Conjugate Of A Hydroxylated Derivative)
   H+ [extracellular] + Sitagliptin M3 (Ether Glucuronide Conjugate Of A Hydroxylated Derivative) [extracellular] => H+ [cytoplasm] + Sitagliptin M3 (Ether Glucuronide Conjugate Of A Hydroxylated Derivative) [cytoplasm]

388. Glucuronate transport in via proton symport Sitagliptin M4 (N-Carbomyl Glucuronide Conjugate)
   H+ [extracellular] + Sitagliptin M4 (N-Carbomyl Glucuronide Conjugate) [extracellular] => H+ [cytoplasm] + Sitagliptin M4 (N-Carbomyl Glucuronide Conjugate) [cytoplasm]

389. beta-glucuronidase reaction product export Sitagliptin
   Sitagliptin [cytoplasm] => Sitagliptin [extracellular]

390. stachyose transport via ABC system (import)
   ATP [cytoplasm] + H2O [cytoplasm] + Stachyose [extracellular] => ADP [cytoplasm] + H+ [cytoplasm] + phosphate [cytoplasm] + Stachyose [cytoplasm]

391. succinate transport via proton symport
   H+ [extracellular] + Succinate [extracellular] <=> H+ [cytoplasm] + Succinate [cytoplasm]

392. sucrose transport via PEP:Pyr PTS, EC 2.7.1.69
   Phosphoenolpyruvate [cytoplasm] + Sucrose [extracellular] => Pyruvate [cytoplasm] + Sucrose 6-phosphate [cytoplasm]
   Genes: LK7_RS08610 and (LK7_RS03080 or LK7_RS07405) and unknown gene and (LK7_RS03080 or LK7_RS07405)

393. Glucuronate transport in via proton symport S-4-Hydroxywarfarin Glucuronate
   S-4-Hydroxywarfarin Glucuronate [extracellular] + H+ [extracellular] => S-4-Hydroxywarfarin Glucuronate [cytoplasm] + H+ [cytoplasm]

394. beta-glucuronidase reaction product export S-4-Hydroxywarfarin
   S-4-Hydroxywarfarin [cytoplasm] => S-4-Hydroxywarfarin [extracellular]

395. Glucuronate transport in via proton symport S-6-Hydroxywarfarin Glucuronate
   S-6-Hydroxywarfarin Glucuronate [extracellular] + H+ [extracellular] => S-6-Hydroxywarfarin Glucuronate [cytoplasm] + H+ [cytoplasm]

396. beta-glucuronidase reaction product export S-6-Hydroxywarfarin
   S-6-Hydroxywarfarin [cytoplasm] => S-6-Hydroxywarfarin [extracellular]

397. D-Tagatose transport via ABC system
   ATP [cytoplasm] + H2O [cytoplasm] + D-tagatose [extracellular] => ADP [cytoplasm] + H+ [cytoplasm] + phosphate [cytoplasm] + D-tagatose [cytoplasm]

398. Glucuronate transport in via proton symport N-(2-Methyl-3-Chlorophenyl)-Anthranilic Acid
   H+ [extracellular] + N-(2-Methyl-3-Chlorophenyl)-Anthranilic Acid [extracellular] => H+ [cytoplasm] + N-(2-Methyl-3-Chlorophenyl)-Anthranilic Acid [cytoplasm]

399. Glucuronate transport in via proton symport Troglitazone Glucuronide
   H+ [extracellular] + Troglitazone Glucuronide [extracellular] => H+ [cytoplasm] + Troglitazone Glucuronide [cytoplasm]

400. beta-glucuronidase reaction product export Troglitazone
   Troglitazone [cytoplasm] => Troglitazone [extracellular]

401. thiamine transport via ABC system
   ATP [cytoplasm] + H2O [cytoplasm] + Thiamin [extracellular] => ADP [cytoplasm] + H+ [cytoplasm] + phosphate [cytoplasm] + Thiamin [cytoplasm]
   Genes: unknown gene and LK7_RS00895 and LK7_RS00900

402. L-threonine reversible transport via proton symport
   H+ [extracellular] + L-threonine [extracellular] <=> H+ [cytoplasm] + L-threonine [cytoplasm]

403. beta-glucuronidase reaction product export thiomethyl-sulphoxide-conjugate-acetaminophen
   thiomethyl-sulphoxide-conjugate-acetaminophen [cytoplasm] => thiomethyl-sulphoxide-conjugate-acetaminophen [extracellular]

404. beta-glucuronidase reaction product export Tolfenamic Acid 1A
   Tolfenamic Acid 1A [cytoplasm] => Tolfenamic Acid 1A [extracellular]

405. beta-glucuronidase reaction product export Tolfenamic Acid 1B
   Tolfenamic Acid 1B [cytoplasm] => Tolfenamic Acid 1B [extracellular]

406. beta-glucuronidase reaction product export Tolfenamic Acid 1X
   Tolfenamic Acid 1X [cytoplasm] => Tolfenamic Acid 1X [extracellular]

407. beta-glucuronidase reaction product export Tolfenamic Acid 2A
   Tolfenamic Acid 2A [cytoplasm] => Tolfenamic Acid 2A [extracellular]

408. beta-glucuronidase reaction product export Tolfenamic Acid 2
   Tolfenamic Acid 2 [cytoplasm] => Tolfenamic Acid 2 [extracellular]

409. beta-glucuronidase reaction product export Tolfenamic Acid 3
   Tolfenamic Acid 3 [cytoplasm] => Tolfenamic Acid 3 [extracellular]

410. beta-glucuronidase reaction product export Tolfenamic Acid 4
   Tolfenamic Acid 4 [cytoplasm] => Tolfenamic Acid 4 [extracellular]

411. Glucuronate transport in via proton symport N-(2-Hydroxymethyl-3-Chlorophenyl)-Anthranilic Acid
   H+ [extracellular] + N-(2-Hydroxymethyl-3-Chlorophenyl)-Anthranilic Acid [extracellular] => H+ [cytoplasm] + N-(2-Hydroxymethyl-3-Chlorophenyl)-Anthranilic Acid [cytoplasm]

412. Glucuronate transport in via proton symport N-(2-Hydroxymethyl-3-Chloro-4-Hydroxyphenyl)-Anthranilic Acid
   H+ [extracellular] + N-(2-Hydroxymethyl-3-Chloro-4-Hydroxyphenyl)-Anthranilic Acid [extracellular] => H+ [cytoplasm] + N-(2-Hydroxymethyl-3-Chloro-4-Hydroxyphenyl)-Anthranilic Acid [cytoplasm]

413. Glucuronate transport in via proton symport N-(2-Formyl-3-Chlorophenyl) Anthranilic Acid
   H+ [extracellular] + N-(2-Formyl-3-Chlorophenyl) Anthranilic Acid [extracellular] => H+ [cytoplasm] + N-(2-Formyl-3-Chlorophenyl) Anthranilic Acid [cytoplasm]

414. Glucuronate transport in via proton symport Tolfenamic Acid M4A
   H+ [extracellular] + Tolfenamic Acid M4A [extracellular] => H+ [cytoplasm] + Tolfenamic Acid M4A [cytoplasm]

415. Glucuronate transport in via proton symport N-(2-Methyl-3- Chloro-4-Hydroxyphenyl)-Anthranilic Acid
   H+ [extracellular] + N-(2-Methyl-3- Chloro-4-Hydroxyphenyl)-Anthranilic Acid [extracellular] => H+ [cytoplasm] + N-(2-Methyl-3- Chloro-4-Hydroxyphenyl)-Anthranilic Acid [cytoplasm]

416. Glucuronate transport in via proton symport Tolfenamic Acid M5A
   H+ [extracellular] + Tolfenamic Acid M5A [extracellular] => H+ [cytoplasm] + Tolfenamic Acid M5A [cytoplasm]

417. Glucuronate transport in via proton symport Tolfenamic Acid M5B
   H+ [extracellular] + Tolfenamic Acid M5B [extracellular] => H+ [cytoplasm] + Tolfenamic Acid M5B [cytoplasm]

418. Glucuronate transport in via proton symport N-(2-Carboxy-3-Chlorophenyl)-Anthranilic Acid
   H+ [extracellular] + N-(2-Carboxy-3-Chlorophenyl)-Anthranilic Acid [extracellular] => H+ [cytoplasm] + N-(2-Carboxy-3-Chlorophenyl)-Anthranilic Acid [cytoplasm]

419. Glucuronate transport in via proton symport N-(2-Methyl-3-Chloro-4-Metoxyphenyl)-Anthranilic Acid
   H+ [extracellular] + N-(2-Methyl-3-Chloro-4-Metoxyphenyl)-Anthranilic Acid [extracellular] => H+ [cytoplasm] + N-(2-Methyl-3-Chloro-4-Metoxyphenyl)-Anthranilic Acid [cytoplasm]

420. beta-glucuronidase reaction product export Tolfenamic Acid
   Tolfenamic Acid [cytoplasm] => Tolfenamic Acid [extracellular]

421. Glucuronate transport in via proton symport Telmisartan Glucuronide
   H+ [extracellular] + Telmisartan Glucuronide [extracellular] => H+ [cytoplasm] + Telmisartan Glucuronide [cytoplasm]

422. beta-glucuronidase reaction product export Telmisartan
   Telmisartan [cytoplasm] => Telmisartan [extracellular]

423. beta-glucuronidase reaction product export thiomethyl-conjugate-acetaminophen
   thiomethyl-conjugate-acetaminophen [cytoplasm] => thiomethyl-conjugate-acetaminophen [extracellular]

424. Glucuronate transport in via proton symport Tolcapone N-Acetyl Amino Glucuronide
   H+ [extracellular] + Tolcapone N-Acetyl Amino Glucuronide [extracellular] => H+ [cytoplasm] + Tolcapone N-Acetyl Amino Glucuronide [cytoplasm]

425. beta-glucuronidase reaction product export Tolcapone N-Acetyl Amino Metabolite
   Tolcapone N-Acetyl Amino Metabolite [cytoplasm] => Tolcapone N-Acetyl Amino Metabolite [extracellular]

426. Glucuronate transport in via proton symport Tolcapone Amine Glucuronide
   H+ [extracellular] + Tolcapone Amine Glucuronide [extracellular] => H+ [cytoplasm] + Tolcapone Amine Glucuronide [cytoplasm]

427. beta-glucuronidase reaction product export Tolcapone Amine Derivative
   Tolcapone Amine Derivative [cytoplasm] => Tolcapone Amine Derivative [extracellular]

428. Glucuronate transport in via proton symport Tolcapone 3-Beta-D-Glucuronide
   H+ [extracellular] + Tolcapone 3-Beta-D-Glucuronide [extracellular] => H+ [cytoplasm] + Tolcapone 3-Beta-D-Glucuronide [cytoplasm]

429. beta-glucuronidase reaction product export Tolcapone
   Tolcapone [cytoplasm] => Tolcapone [extracellular]

430. beta-glucuronidase reaction product export Tempol Hydroxylamine
   Tempol Hydroxylamine [cytoplasm] => Tempol Hydroxylamine [extracellular]

431. Glucuronate transport in via proton symport Tempol 1-O-Glucuronide And 4-O-Glucoside
   H+ [extracellular] + Tempol 1-O-Glucuronide And 4-O-Glucoside [extracellular] => H+ [cytoplasm] + Tempol 1-O-Glucuronide And 4-O-Glucoside [cytoplasm]

432. Glucuronate transport in via proton symport Tempol 4-O-Glucuronide
   H+ [extracellular] + Tempol 4-O-Glucuronide [extracellular] => H+ [cytoplasm] + Tempol 4-O-Glucuronide [cytoplasm]

433. beta-glucuronidase reaction product export Tempol 4-O-Glucoside
   Tempol 4-O-Glucoside [cytoplasm] => Tempol 4-O-Glucoside [extracellular]

434. trehalose transport via PEP:Pyr PTS, EC 2.7.1.69
   Phosphoenolpyruvate [cytoplasm] + Trehalose [extracellular] => Pyruvate [cytoplasm] + alpha,alpha-Trehalose 6-phosphate [cytoplasm]
   Genes: unknown gene and LK7_RS08610 and LK7_RS03260 and LK7_RS03260

435. L-tryptophan reversible transport via proton symport
   H+ [extracellular] + L-tryptophan [extracellular] <=> H+ [cytoplasm] + L-tryptophan [cytoplasm]

436. Glucuronate transport in via proton symport thiomethyl-sulphoxide-acetaminophen-glucuronide
   H+ [extracellular] + thiomethyl-sulphoxide-acetaminophen-glucuronide [extracellular] => H+ [cytoplasm] + thiomethyl-sulphoxide-acetaminophen-glucuronide [cytoplasm]

437. L-tyrosine reversible transport via proton symport
   H+ [extracellular] + L-tyrosine [extracellular] <=> H+ [cytoplasm] + L-tyrosine [cytoplasm]

438. uracil transport in via proton symport
   H+ [extracellular] + uracil [extracellular] => H+ [cytoplasm] + uracil [cytoplasm]
   Genes: LK7_RS02990

439. Urea Transport via Facilitate Diffusion
   Urea [extracellular] <=> Urea [cytoplasm]

440. L-valine reversible transport via proton symport
   H+ [extracellular] + L-valine [extracellular] <=> H+ [cytoplasm] + L-valine [cytoplasm]
   Genes: LK7_RS05820 or LK7_RS05890 or LK7_RS00790

441. L-Valine Transport in via Sodium Symport
   Sodium [extracellular] + L-valine [extracellular] => Sodium [cytoplasm] + L-valine [cytoplasm]
   Genes: 1334627.3.1096_27.peg or 1334627.3.620_27.peg or 1334627.3.634_27.peg

442. xanthine transport in via proton symport
   H+ [extracellular] + Xanthine [extracellular] <=> H+ [cytoplasm] + Xanthine [cytoplasm]
   Genes: 1334627.3.21.peg

443. Major Facilitator(MFS) TCDB:2.A.1.14.6
   Chloride [extracellular] <=> Chloride [cytoplasm]

444. 7-Aminoclonazepam transport, reversible, hypothetical reaction
   7-Aminoclonazepam [extracellular] <=> 7-Aminoclonazepam [cytoplasm]

445. 7-Amino Nitrozepam transport, reversible, hypothetical reaction
   7-Amino Nitrozepam [extracellular] <=> 7-Amino Nitrozepam [cytoplasm]

446. Clonazepam transport, reversible, hypothetical reaction
   Clonazepam [extracellular] <=> Clonazepam [cytoplasm]

447. Transport of 1,4-Dihydroxy-2-naphthoate, hypothetical reaction
   1,4-Dihydroxy-2-naphthoate [extracellular] <=> 1,4-Dihydroxy-2-naphthoate [cytoplasm]

448. Nitrosochloramphenicol transport, reversible, hypothetical reaction
   Nitrosochloramphenicol [extracellular] <=> Nitrosochloramphenicol [cytoplasm]

449. Nitrazepam transport, reversible, hypothetical reaction
   Nitrazepam, Benzalin, Neozepam [extracellular] <=> Nitrazepam, Benzalin, Neozepam [cytoplasm]

450. beta-glucuronidase reaction product export Chloramphenicol
   Chloramphenicol [cytoplasm] => Chloramphenicol [extracellular]

451. Chloramphenicol transport, reversible, hypothetical reaction
   Chloramphenicol [extracellular] <=> Chloramphenicol [cytoplasm]

452. Copper transport via ABC system, EC 3.6.3.4
   ATP [cytoplasm] + Cu2+ [extracellular] + H2O [cytoplasm] => ADP [cytoplasm] + Cu2+ [cytoplasm] + H+ [cytoplasm] + phosphate [cytoplasm]
   Genes: LK7_RS05740 or LK7_RS00435 or LK7_RS00100

453. Copper export via ATPase, EC 3.6.3, 3.6.3.4
   ATP [cytoplasm] + Cu2+ [cytoplasm] + H2O [cytoplasm] => ADP [cytoplasm] + Cu2+ [extracellular] + H+ [cytoplasm] + phosphate [cytoplasm]
   Genes: LK7_RS05740 or LK7_RS00435 or LK7_RS00100

454. Folate Transport by ABCa11
   ATP [cytoplasm] + Folate [cytoplasm] + H2O [cytoplasm] => ADP [cytoplasm] + Folate [extracellular] + H+ [cytoplasm] + phosphate [cytoplasm]
   Genes: 1334627.3.1736_25.peg or 1334627.3.976_26.peg or 1334627.3.977_27.peg or 1334627.3.978_27.peg

455. Folate transport via ECF transporter
   ATP [cytoplasm] + Folate [extracellular] + H2O [cytoplasm] => ADP [cytoplasm] + Folate [cytoplasm] + H+ [cytoplasm] + phosphate [cytoplasm]

456. Glucuronate transport in via proton symport Hesperetin 3-O-Glucuronide (Aglycone Of Hesperidin)
   H+ [extracellular] + Hesperetin 3-O-Glucuronide (Aglycone Of Hesperidin) [extracellular] => H+ [cytoplasm] + Hesperetin 3-O-Glucuronide (Aglycone Of Hesperidin) [cytoplasm]

457. beta-glucuronidase reaction product export Hesperetin 3-O-Glucuronide (Aglycone Of Hesperidin)
   Hesperetin 3-O-Glucuronide (Aglycone Of Hesperidin) [cytoplasm] => Hesperetin 3-O-Glucuronide (Aglycone Of Hesperidin) [extracellular]

458. Glucuronate transport in via proton symport Hesperetin 7-O-Glucuronide (Aglycone Of Hesperidin)
   H+ [extracellular] + Hesperetin 7-O-Glucuronide (Aglycone Of Hesperidin) [extracellular] => H+ [cytoplasm] + Hesperetin 7-O-Glucuronide (Aglycone Of Hesperidin) [cytoplasm]

459. beta-glucuronidase reaction product export Hesperetin 7-O-Glucuronide (Aglycone Of Hesperidin)
   Hesperetin 7-O-Glucuronide (Aglycone Of Hesperidin) [cytoplasm] => Hesperetin 7-O-Glucuronide (Aglycone Of Hesperidin) [extracellular]

460. magnesium transport via ABC system, EC 3.6.3.2
   ATP [cytoplasm] + H2O [cytoplasm] + magnesium [extracellular] => ADP [cytoplasm] + H+ [cytoplasm] + magnesium [cytoplasm] + phosphate [cytoplasm]

461. magnesium transport in/out via permease (no H+)
   magnesium [cytoplasm] <=> magnesium [extracellular]
   Genes: LK7_RS00600 or LK7_RS00715

462. Glucuronate transport in via proton symport N-(2-Methyl-3-Chloro-5-Hydroxyphenyl)-Anthranilic Acid
   H+ [extracellular] + N-(2-Methyl-3-Chloro-5-Hydroxyphenyl)-Anthranilic Acid [extracellular] => H+ [cytoplasm] + N-(2-Methyl-3-Chloro-5-Hydroxyphenyl)-Anthranilic Acid [cytoplasm]

463. beta-glucuronidase reaction product export N-(2-Methyl-3-Chloro-5-Hydroxyphenyl)-Anthranilic Acid
   N-(2-Methyl-3-Chloro-5-Hydroxyphenyl)-Anthranilic Acid [cytoplasm] => N-(2-Methyl-3-Chloro-5-Hydroxyphenyl)-Anthranilic Acid [extracellular]